KBase model GCF_001442785.1: Phenylalanine metabolism
Organism: Lysobacter capsici
6 reactions and 11 genes.
The model file names no subsystems; reactions are grouped by the subsystem or pathway that their identifiers have in BiGG, VMH, KEGG or MetaCyc, so a group may be only a fragment of its pathway.

1. 2-phenylacetamide amidohydrolase (rxn01843_c0), EC 3.5.1.4
   H2O + H+ + 2-Phenylacetamide <=> NH3 + PACT  (cytosol)
   Genes: LC55x_RS13245 and LC55x_RS10355

2. L-Phenylalanine,tetrahydrobiopterin:oxygen oxidoreductase (4-hydroxylating) (rxn01315_c0), EC 1.14.16.1
   O2 + L-Phenylalanine + Tetrahydrobiopterin => H2O + L-Tyrosine + Dihydrobiopterin  (cytosol)
   Genes: LC55x_RS00310

3. (S)-3-hydroxyacyl-CoA:NAD+ oxidoreductase (rxn04750_c0), EC 1.1.1.157, 1.1.1.35
   NAD + 4 H+ + (3S)-3-Hydroxyadipyl-CoA <=> NADH + 3-Oxoadipyl-CoA  (cytosol)
   Genes: LC55x_RS15355 and LC55x_RS14485 and LC55x_RS10445 and LC55x_RS10980

4. 2-oxopent-4-enoate hydratase (rxn01893_c0), EC 4.2.1.80
   H2O + Oxopent-4-enoate => 4-Hydroxy-2-oxovalerate  (cytosol)
   Genes: LC55x_RS06805

5. L-Phenylalanine:2-oxoglutarate aminotransferase (rxn00493_c0), EC 2.6.1.1, 2.6.1.5, 2.6.1.57
   2-Oxoglutarate + L-Phenylalanine <=> L-Glutamate + Phenylpyruvate  (cytosol)
   Genes: LC55x_RS14605 and LC55x_RS10115

6. Phenylpyruvate:oxygen oxidoreductase (hydroxylating,decarboxylating) (rxn00999_c0), EC 1.13.11.27
   O2 + Phenylpyruvate => CO2 + 2-Hydroxyphenylacetate  (cytosol)
   Genes: LC55x_RS19785